Galactose metabolism in Blastococcus saxobsidens DD2
Subsystem of KBase model GCF_000284015.1, a genome-scale metabolic model of Blastococcus saxobsidens DD2. It holds 5 reactions and 10 genes.
The model file names no subsystems; reactions are grouped by the subsystem or pathway that their identifiers have in BiGG, VMH, KEGG or MetaCyc, so a group may be only a fragment of its pathway.

1. ATP:D-tagatose-6-phosphate 1-phosphotransferase (rxn02314_c0), EC 2.7.1.11, 2.7.1.144, 2.7.1.56
   ATP + D-Tagatose 6-phosphate <-> ADP + H+ + D-Tagatose 1,6-biphosphate  (cytosol)
   Genes: BLASA_RS09630 and BLASA_RS12805

2. D-tagatose 1,6-bisphosphate D-glyceraldehyde-3-phosphate-lyase (glycerone-phosphate-forming) (rxn00787_c0), EC 4.1.2.40
   D-Tagatose 1,6-biphosphate <-> Glycerone-phosphate + Glyceraldehyde3-phosphate  (cytosol)
   Genes: BLASA_RS14335

3. UDPglucose 4-epimerase (rxn00214_c0), EC 5.1.3.2
   UDP-glucose <-> UDP-galactose  (cytosol)
   Genes: BLASA_RS15465 and BLASA_RS19225 and BLASA_RS12400 and BLASA_RS01785 and BLASA_RS01685

4. UDP-D-galactopyranose furanomutase (rxn00358_c0), EC 5.4.99.9
   UDP-galactose <-> UDP-D-galacto-1,4-furanose  (cytosol)
   Genes: BLASA_RS18850

5. sucrose glucohydrolase (rxn00575_c0), EC 3.2.1.10, 3.2.1.20, 3.2.1.48
   H2O + Sucrose -> D-Glucose + D-Fructose  (cytosol)
   Genes: BLASA_RS21650